One subsystem of Path2Models BMID000000141918, a genome-scale metabolic model of Corynebacterium jeikeium (strain K411): 8 reactions and 12 genes.
The model assigns no subsystems; reactions are grouped by the KEGG pathway of their KEGG reaction, so a group may be only a fragment of its pathway. Arrows are two-way because the pipeline did not curate directions.

1. 4-aminobutanal:NAD+ 1-oxidoreductase, EC 1.2.1.-, 1.2.1.19, 1.2.1.3
   H2O + 4-ammoniobutanal + NAD(+) <=> 2 H(+) + NADH(2-) + 4-aminobutanoate  (intracellular)
   Genes: jk0202

2. 3-aminopropanal:NAD+ oxidoreductase, EC 1.2.1.-, 1.2.1.19, 1.2.1.3, 1.2.1.5, 1.2.1.8
   H2O + 3-ammoniopropanal + NAD(+) <=> 2 H(+) + NADH(2-) + beta-alanine zwitterion  (intracellular)
   Genes: jk0202

3. beta-alanine:2-oxoglutarate aminotransferase, EC 2.6.1.19, 2.6.1.55
   3-oxopropanoate + L-glutamate <=> beta-alanine zwitterion + 2-oxoglutarate  (intracellular)
   Genes: jk0590

4. (R)-Pantoate:beta-alanine ligase (AMP-forming), EC 6.3.2.1
   H(+) + diphosphate(3-) + AMP + (R)-pantothenate <=> beta-alanine zwitterion + ATP + (R)-pantoate  (intracellular)
   Genes: jk0286 or MetaCyc_GJ8V_292_MONOMER

5. L-aspartate 1-carboxy-lyase (beta-alanine-forming), EC 4.1.1.11, 4.1.1.15
   H(+) + L-aspartate(1-) <=> CO(2) + beta-alanine zwitterion  (intracellular)
   Genes: jk0292 or MetaCyc_GJ8V_298_MONOMER

6. L-Alanine:3-oxopropanoate aminotransferase, EC 2.6.1.18
   3-oxopropanoate + L-alanine zwitterion <=> beta-alanine zwitterion + pyruvate  (intracellular)
   Genes: jk0590

7. Propanoyl-CoA:(acceptor) 2,3-oxidoreductase, EC 1.3.8.7, 1.3.99.3
   H(+) + propionyl-CoA(4-) + FAD <=> H(+) + FADH2 + acryloyl-CoA(4-)  (intracellular)
   Genes: jk0229 or jk0296 or jk1462 or jk1479

8. 3-Hydroxypropionyl-CoA hydro-lyase, EC 4.2.1.116, 4.2.1.17
   H2O + acryloyl-CoA(4-) <=> 3-hydroxypropanoyl-CoA(4-)  (intracellular)
   Genes: jk0159 or jk0431

Subsystem: beta-Alanine metabolism